Amino acid metabolism: Valine, Leucine and Isoleucine biosynthesis in Synechococcus elongatus PCC 7942 = FACHB-805
Subsystem of iMS837_modified (MSBIDynamics/SE7942_beta_hydroxyaspartate_GEM), a genome-scale metabolic model of Synechococcus elongatus PCC 7942 = FACHB-805. It holds 3 reactions and 3 genes.
The model file names no subsystems; reactions are grouped by the subsystem or pathway that their identifiers have in BiGG, VMH, KEGG or MetaCyc, so a group may be only a fragment of its pathway.

1. Acetolactate synthase (step 2) (ACLSb)
   2-(alpha-Hydroxyethyl)thiamine diphosphate + Pyruvate -> 2-Acetolactate + Thiamin diphosphate  (cytosol)
   Genes: Synpcc7942_0139 and Synpcc7942_2434

2. D-erythro-3-methylmalate: NAD oxidoreductase (ERTHMMOR)
   NAD+ + D-erythro-3-Methylmalate -> 2-Oxobutanoate + CO2 + NADH  (cytosol)
   Genes: Synpcc7942_1505

3. 2-aceto-2-hydroxybutanoate synthase (step 2) (ACHBSb)
   2-(alpha-Hydroxyethyl)thiamine diphosphate + 2-Oxobutanoate -> (S)-2-Aceto-2-hydroxybutanoate + Thiamin diphosphate  (cytosol)
   Genes: Synpcc7942_0139 and Synpcc7942_2434

Genes: Synpcc7942_0139, Synpcc7942_2434, Synpcc7942_1505